Reactions with no subsystem in an organism or community that the file does not name
Subsystem of SRR9205994.asm1 (Gibbons-Lab/2021_microbiome_course_data), a genome-scale metabolic model of an organism or community that the file does not name. It holds 46 reactions and 27 genes.

reaction | equation | compartment | EC | gene rule | PMID
Aryl alcohol dehydrogenase | NADH + Phenylacetaldehyde <-> NAD+ + Phenylethyl alcohol | cytosol | - | - | -
Phosphoadenylyl selenate reductase  thioredoxin | 3'-Phosphoadenylylselenate + Reduced thioredoxin -> 2 H+ + Adenosine 3',5'-bisphosphate + Selenite + Oxidized thioredoxin | cytosol | - | k141_37_121 | -
Phosphomethylpyrimidine synthase | 5-amino-1-(5-phospho-D-ribosyl)imidazole + S-Adenosyl-L-methionine -> 4-Amino-2-methyl-5-phosphomethylpyrimidine + Carbon monoxide + 5'-Deoxyadenosine + Formate + H+ + L-Methionine | cytosol | - | k141_98_115 | -
4-amino-5-hydroxymethyl-2-methylpyrimidine 5-phosphotransferase (ATP) | 4-Amino-2-methyl-5-phosphomethylpyrimidine + ATP -> 2-Methyl-4-amino-5-hydroxymethylpyrimidine diphosphate + ADP + H+ | cytosol | - | - | -
Biomass reaction | 0.000223 10-Formyltetrahydrofolate + 0.513689 L-Alanine + 0.000223 S-Adenosyl-L-methionine + 0.295792 L-Arginine + 0.241055 L-Asparagine + 0.241055 L-Aspartate + 54.1248 ATP + 0.005205 Calcium + 0.005205 Chloride + 0.000576 CoA + 0.0001 Co2+ + 0.133508 CTP + 0.000709 Copper + 0.09158 L-Cysteine + 0.026166 DATP + 0.027017 DCTP + 0.027017 DGTP + 0.026166 DTTP + 0.000223 FAD + 0.006715 Fe2+ + 0.007808 Iron (Fe3+) + 0.26316 L-Glutamine + 0.26316 L-Glutamate + 0.612638 Glycine + 0.215096 GTP + 48.6015 H2O + 0.094738 L-Histidine + 0.290529 L-Isoleucine + 0.195193 Potassium + 0.450531 L-Leucine + 0.343161 L-Lysine + 0.153686 L-Methionine + 0.008675 Magnesium + 0.000223 5,10-Methylenetetrahydrofolate + 0.000691 Manganese + 0.0001 Menaquinol 8 + 0.001831 NAD+ + 0.000447 NADP+ + 0.185265 L-Phenylalanine + 0.221055 L-Proline + 0.000223 Pyridoxal 5'-phosphate + 0.000223 Riboflavin C17H20N4O6 + 0.215792 L-Serine + 0.004338 Sulfate + 0.000223 5,6,7,8-Tetrahydrofolate + 0.000223 Thiamine diphosphate + 0.253687 L-Threonine + 0.056843 L-Tryptophan + 0.137896 L-Tyrosine + 0.1 Undecaprenyl-diphospho-N-acetylmuramoyl-(N-acetylglucosamine)-L-ala-D-glu-meso-2,6-diaminopimeloyl-D-ala-D-ala + 0.144104 UTP + 0.423162 L-Valine + 0.000341 Zinc -> 53.95 ADP + 53.95 H+ + 53.9457 Phosphate + 0.773903 Diphosphate | cytosol | - | - | -
Anthranilate synthase (NH3) | Chorismate + Ammonia -> Anthranilate + H2O + Pyruvate | cytosol | - | k141_111_197 | -
Pyruvate acetaldehydetransferase (decarboxylating) | 2 H+ + Pyruvate + Thiamine diphosphate -> 2-(alpha-Hydroxyethyl)thiamine diphosphate + CO2 | cytosol | - | k141_111_74 | -
2-aceto-2-hydroxybutanoate synthase | 2-(alpha-Hydroxyethyl)thiamine diphosphate + 2-Oxobutanoate -> (S)-2-Aceto-2-hydroxybutanoate + H+ + Thiamine diphosphate | cytosol | - | k141_111_74 | -
PDC | 2-(alpha-Hydroxyethyl)thiamine diphosphate <-> Acetaldehyde + Thiamine diphosphate | cytosol | - | - | -
Acetolactate synthase | 2-(alpha-Hydroxyethyl)thiamine diphosphate + Pyruvate -> (S)-2-Acetolactate + H+ + Thiamine diphosphate | cytosol | - | k141_111_74 | -
L-aspartate oxidase (deaminating; oxaloacetate) | L-Aspartate + H2O + O2 -> Hydrogen peroxide + H+ + Ammonia + Oxaloacetate | cytosol | - | k141_58_41 | -
Catalase  periplasm | 2 Hydrogen peroxide -> 2 H2O + O2 | periplasm | - | k141_98_343 | -
CTP synthase (NH3) | ATP + Ammonia + UTP -> ADP + CTP + H+ + Phosphate | cytosol | - | k141_40_188 | -
Cysteine lyase (nadph) | L-Cysteine + H+ + NADPH -> L-Alanine + Hydrogen sulfide + NADP+ | cytosol | - | k141_101_15 | -
FGFT | N2-Formyl-N1-(5-phospho-D-ribosyl)glycinamide + 2 H+ + 5,6,7,8-Tetrahydrofolate -> N1-(5-Phospho-D-ribosyl)glycinamide + H2O + 5,10-Methenyltetrahydrofolate | cytosol | - | k141_48_3 | -
Aldose 1 epimerase | D-Galactose <-> Alpha D galactose | cytosol | - | k141_94_67 | -
Galactokinase | Alpha D galactose + ATP -> ADP + Alpha-D-Galactose 1-phosphate + H+ | cytosol | - | k141_32_12 | -
Glutamine synthetase | ATP + L-Glutamate + Ammonia -> ADP + L-Glutamine + Phosphate | cytosol | - | k141_48_27 | -
Glutamyl tRNA synthetase | ATP + L-Glutamate + TRNA (Glu) -> AMP + L-Glutamyl-tRNA(Glu) + Diphosphate | cytosol | - | k141_98_160 | -
Glycine oxidase | Glycine + H2O + O2 -> Glyoxylate + Hydrogen peroxide + H+ + Ammonia | cytosol | - | k141_37_145 | -
Carboxylic acid dissociation | H+ + Bicarbonate <-> Carbonic acid | cytosol | - | none (spontaneous) | -
Histidinol dehydrogenase | L-Histidinol + NAD+ -> 2 H+ + L-Histidinal + NADH | cytosol | - | k141_111_11 | -
Histidinal dehydrogenase | H2O + L-Histidinal + NAD+ -> H+ + L-Histidine + NADH | cytosol | - | k141_111_11 | -
Hydroxymethylbilane synthase | H2O + 4 Porphobilinogen -> 4 H+ + Hydroxymethylbilane + 4 Ammonia | cytosol | - | k141_40_94 | -
2C-methyl-D-erythritol 2,4 cyclodiphosphate dehydratase (FRDX) | 2-C-methyl-D-erythritol 2,4-cyclodiphosphate + 2 Reduced ferredoxin + H+ -> 2 Oxidized ferredoxin + 1-hydroxy-2-methyl-2-(E)-butenyl 4-diphosphate + H2O | cytosol | - | k141_94_33 | -
NADH peroxidase | Hydrogen peroxide + H+ + NADH -> 2 H2O + NAD+ | cytosol | 1.11.1.1 | k141_94_53 | -
Naphthoate synthase a | H+ + O-Succinylbenzoyl-CoA -> 1,4-Dihydroxy-2-naphthoyl-CoA + H2O | cytosol | - | k141_3_243 | -
Naphthoate synthase b | 1,4-Dihydroxy-2-naphthoyl-CoA + H2O -> CoA + 1,4-Dihydroxy-2-naphthoate + H+ | cytosol | - | - | -
Pyrodoxine-5-phosphate synthase a | NAD+ + O-Phospho-4-hydroxy-L-threonine -> 2-Amino-3-oxo-4-phosphonooxybutyrate + H+ + NADH | cytosol | - | k141_111_249 | -
Pyrodoxine-5-phosphate synthase b | 2-Amino-3-oxo-4-phosphonooxybutyrate + H+ -> 3-Amino-2-oxopropyl phosphate + CO2 | cytosol | - | - | -
Pyrodoxine-5-phosphate synthase c | 3-Amino-2-oxopropyl phosphate + 1-deoxy-D-xylulose 5-phosphate <-> 2 H2O + H+ + Pyridoxine 5'-phosphate + Phosphate | cytosol | - | k141_26_67 | -
Prenyl transferase | Farnesyl diphosphate + 4 Isopentenyl diphosphate -> All-trans-Heptaprenyl diphosphate + 4 Diphosphate | cytosol | - | k141_111_128 | -
L-threonine deaminase | L-Threonine -> 2-Oxobutanoate + H+ + Ammonia | cytosol | - | k141_37_3 | -
Tryptophan synthase | C'-(3-Indolyl)-glycerol 3-phosphate -> Glyceraldehyde 3-phosphate + Indole | cytosol | - | k141_111_192 and k141_111_193 | -
Tryptophan synthase | Indole + L-Serine <-> H2O + L-Tryptophan | cytosol | - | k141_111_192 and k141_111_193 | -
Aromatic amino acid aminotransferase phenylalanine | Indolepyruvate + L-Phenylalanine <-> Phenylpyruvate + L-Tryptophan | cytosol | - | k141_98_48 | -
Aromatic amino acid aminotransferase phenylalanine | 4-Methyl-2-oxopentanoate + L-Phenylalanine <-> L-Leucine + Phenylpyruvate | cytosol | - | k141_98_48 | -
Aromatic amino acid aminotransferase tryptophan | 4-Methyl-2-oxopentanoate + L-Tryptophan <-> Indolepyruvate + L-Leucine | cytosol | - | k141_98_48 | -
Aromatic amino acid aminotransferase tryptophan | (S)-3-Methyl-2-oxopentanoate + L-Tryptophan <-> L-Isoleucine + Indolepyruvate | cytosol | - | k141_98_48 | -
Aromatic amino acid aminotransferase phenylalanine | (S)-3-Methyl-2-oxopentanoate + L-Phenylalanine <-> L-Isoleucine + Phenylpyruvate | cytosol | - | k141_98_48 | -
Aromatic amino acid aminotransferase tyrosine | (S)-3-Methyl-2-oxopentanoate + L-Tyrosine <-> 3-(4-Hydroxyphenyl)pyruvate + L-Isoleucine | cytosol | - | k141_98_48 | -
Aromatic amino acid aminotransferase tyrosine | 4-Methyl-2-oxopentanoate + L-Tyrosine <-> 3-(4-Hydroxyphenyl)pyruvate + L-Leucine | cytosol | - | k141_98_48 | -
Aromatic amino acid aminotransferase tyrosine | Phenylpyruvate + L-Tyrosine <-> 3-(4-Hydroxyphenyl)pyruvate + L-Phenylalanine | cytosol | - | k141_98_48 | -
Aromatic amino acid aminotransferase tyrosine | Indolepyruvate + L-Tyrosine <-> 3-(4-Hydroxyphenyl)pyruvate + L-Tryptophan | cytosol | - | k141_98_48 | -
L-phenylalanine oxidoreductase (decarboxylating) | O2 + L-Phenylalanine -> CO2 + H2O + 2 Phenylacetamide | cytosol | - | - | -
Amidase | H2O + 2 Phenylacetamide -> H+ + Ammonia + Phenylacetic acid | cytosol | - | k141_98_59 | -